Path2Models BMID000000141009: Amino sugar and nucleotide sugar metabolism
Organism: Thermovirga lienii (strain ATCC BAA-1197 / DSM 17291 / Cas60314)
24 reactions and 28 genes.
The model assigns no subsystems; reactions are grouped by the KEGG pathway of their KEGG reaction, so a group may be only a fragment of its pathway. Arrows are two-way because the pipeline did not curate directions.

reaction | equation | compartment | EC | gene rule | PMID
D-mannose 6-phosphate 1,6-phosphomutase | alpha-D-mannose 1-phosphate(2-) <=> D-mannopyranose 6-phosphate(2-) | intracellular | 5.4.2.8 | Tlie_1572 or MetaCyc_GH7T_1631_MONOMER | -
D-mannose-6-phosphate aldose-ketose-isomerase | beta-D-fructofuranose 6-phosphate(2-) <=> D-mannopyranose 6-phosphate(2-) | intracellular | 5.3.1.8 | - | -
GDP-mannose 4,6-hydro-lyase (GDP-4-dehydro-6-deoxy-D-mannose-forming) | H2O + GDP-4-dehydro-6-deoxy-alpha-D-mannose(2-) <=> GDP-alpha-D-mannose | intracellular | 4.2.1.47 | Tlie_1236 | -
GTP:alpha-D-mannose-1-phosphate guanylyltransferase | H(+) + GTP + alpha-D-mannose 1-phosphate(2-) <=> diphosphate(3-) + GDP-alpha-D-mannose | intracellular | 2.7.7.13 | - | -
UTP:alpha-D-glucose-1-phosphate uridylyltransferase | H(+) + diphosphate(3-) + UDP-D-glucose(2-) <=> H(+) + UTP (3-) + alpha-D-glucose 1-phosphate(2-) | intracellular | 2.7.7.9 | Tlie_0762 or MetaCyc_GH7T_781_MONOMER | -
alpha-D-Glucose 1-phosphate 1,6-phosphomutase | alpha-D-glucose 6-phosphate(2-) <=> alpha-D-glucose 1-phosphate(2-) | intracellular | 5.4.2.10, 5.4.2.2, 5.4.2.5, 5.4.2.6, 5.4.2.8 | Tlie_1572 | -
UTP:N-acetyl-alpha-D-glucosamine-1-phosphate uridylyltransferase | H(+) + diphosphate(3-) + UDP-N-acetyl-alpha-D-glucosamine(2-) <=> H(+) + UTP (3-) + N-acetyl-alpha-D-glucosamine 1-phosphate(2-) | intracellular | 2.7.7.23 | Tlie_0767 or MetaCyc_GH7T_787_MONOMER | -
Acetyl-CoA:D-glucosamine-1-phosphate N-acetyltransferase | H(+) + CoA + N-acetyl-alpha-D-glucosamine 1-phosphate(2-) <=> acetyl-CoA(4-) + alpha-D-glucosamine 1-phosphate(1-) | intracellular | 2.3.1.157 | Tlie_0767 or MetaCyc_GH7T_787_MONOMER | -
acetyl-CoA:UDP-2-acetamido-3-amino-2,3-dideoxy-alpha-D-glucuronate 3-N-acetyltransferase | H(+) + CoA + UDP-2,3-diacetamido-2,3-dideoxy-alpha-D-glucuronate <=> acetyl-CoA(4-) + UDP-2-acetamido-3-amino-2,3-dideoxy-alpha-D-glucuronate | intracellular | 2.3.1.201, 2.3.1.- | Tlie_1825 | -
D-Glucosamine 1-phosphate 1,6-phosphomutase | alpha-D-glucosamine 1-phosphate(1-) <=> 2-ammonio-2-deoxy-D-glucopyranose 6-phosphate(1-) | intracellular | 5.4.2.10, 5.4.2.2 | Tlie_0761 or MetaCyc_GH7T_780_MONOMER | -
L-glutamine:D-fructose-6-phosphate isomerase (deaminating) | L-glutamine zwitterion + beta-D-fructofuranose 6-phosphate(2-) <=> 2-ammonio-2-deoxy-D-glucopyranose 6-phosphate(1-) + L-glutamate | intracellular | 2.6.1.16 | Tlie_0763 or Tlie_0789 or Tlie_1868 or MetaCyc_GH7T_782_MONOMER | -
D-glucosamine-6-phosphate aminohydrolase (ketol isomerizing) | H2O + 2-ammonio-2-deoxy-D-glucopyranose 6-phosphate(1-) <=> NH4(+) + beta-D-fructofuranose 6-phosphate(2-) | intracellular | 3.5.99.6 | Tlie_0789 or Tlie_1868 or Tlie_0763 | -
alpha-D-Glucose 6-phosphate ketol-isomerase | beta-D-fructofuranose 6-phosphate(2-) <=> alpha-D-glucose 6-phosphate(2-) | intracellular | 5.3.1.9 | Tlie_1245 | -
UTP:alpha-D-galactose-1-phosphate uridylyltransferase | H(+) + diphosphate(3-) + UDP-alpha-D-galactose <=> H(+) + UTP (3-) + alpha-D-galactose 1-phosphate(2-) | intracellular | 2.7.7.10 | MetaCyc_GH7T_781_MONOMER | -
UDP-glucose 4-epimerase | UDP-D-glucose(2-) <=> UDP-alpha-D-galactose | intracellular | 5.1.3.2 | Tlie_1271 or MetaCyc_GH7T_1324_MONOMER | -
UDP-N-acetyl-D-glucosamine 2-epimerase | H2O + UDP-N-acetyl-alpha-D-glucosamine(2-) <=> H(+) + UDP + N-acetyl-alpha-D-mannosamine | intracellular | 3.2.1.-, 3.2.1.183, 5.1.3.14 | Tlie_1056 or MetaCyc_GH7T_1091_MONOMER or MetaCyc_GH7T_1872_MONOMER | -
UDP-N-acetyl-D-glucosamine 2-epimerase | UDP-N-acetyl-alpha-D-glucosamine(2-) <=> UDP-N-acetyl-alpha-D-mannosamine | intracellular | 5.1.3.14 | Tlie_1056 or MetaCyc_GH7T_1091_MONOMER or MetaCyc_GH7T_1872_MONOMER | -
UDP-N-acetyl-D-glucosamine 4-epimerase | UDP-N-acetyl-alpha-D-glucosamine(2-) <=> UDP-N-acetyl-alpha-D-galactosamine | intracellular | 5.1.3.2, 5.1.3.7 | Tlie_1573 | -
Phosphoenolpyruvate:UDP-N-acetyl-D-glucosamine 1-carboxyvinyl-transferase | UDP-N-acetyl-alpha-D-glucosamine(2-) + phosphoenolpyruvate <=> UDP-N-acetyl-3-O-(1-carboxylatovinyl)-alpha-D-glucosamine + phosphate | intracellular | 2.5.1.7 | Tlie_1055 or MetaCyc_GH7T_1090_MONOMER | -
UDP-N-acetylmuramate:NADP+ oxidoreductase | H(+) + NADH(2-) + UDP-N-acetyl-3-O-(1-carboxylatovinyl)-alpha-D-glucosamine <=> UDP-N-acetyl-alpha-D-muramate + NAD(+) | intracellular | 1.1.1.158 | Tlie_0980 | -
UDP-N-acetyl-D-glucosamine:NAD+ 6-oxidoreductase | H2O + UDP-N-acetyl-alpha-D-glucosamine(2-) + 2 NAD(+) <=> 3 H(+) + 2 NADH(2-) + UDP-N-2-acetamido-2-deoxy-alpha-D-glucuronate | intracellular | 1.1.1.136 | Tlie_1826 | -
UDP-N-acetyl-2-amino-2-deoxy-alpha-D-glucuronate:NAD+ 3-oxidoreductase | H(+) + NADH(2-) + UDP-2-acetamido-2-deoxy-alpha-D-ribo-hex-3-uluronate <=> UDP-N-2-acetamido-2-deoxy-alpha-D-glucuronate + NAD(+) | intracellular | 1.1.1.-, 1.1.1.335 | Tlie_1823 | -
UDP-N-acetylmuramate:NADP+ oxidoreductase | H(+) + UDP-N-acetyl-3-O-(1-carboxylatovinyl)-alpha-D-glucosamine + NADPH <=> NADP(+) + UDP-N-acetyl-alpha-D-muramate | intracellular | 1.1.1.158 | Tlie_0980 or MetaCyc_GH7T_1015_MONOMER | -
2,3-diacetamido-2,3-dideoxy-alpha-D-glucuronate 2-epimerase | UDP-2,3-diacetamido-2,3-dideoxy-alpha-D-glucuronate <=> UDP-2,3-diacetamido-2,3-dideoxy-alpha-D-mannuronate | intracellular | 5.1.3.23 | Tlie_1813 | -